Bacteroides ovatus ATCC 8483 (Tharos-ux/miscoto_tp): genome-scale metabolic model of Bacteroides ovatus ATCC 8483
File Bacteroides_ovatus.xml in the GitHub repository Tharos-ux/miscoto_tp.
Bacteroides_ovatus_ATCC_8483
This is a metabolism reconstruction of Bacteroides ovatus ATCC 8483
Version: 1.01 Date: 20/01/2017
Authors: Stefania Magnusdottir, Almut Heinken, Laura Kutt, Dmitry A. Ravcheev, Eugen Bauer, Alberto Noronha, Kacy Greenhalgh, Christian Jaeger, Joanna Baginska, Paul Wilmes, Ronan M.T. Fleming, and Ines Thiele.
PubSEED ID: Bacteroides ovatus ATCC 8483 (411476.11) Draft reconstruction ID: Seed411476_11_30032 Draft platform: ModelSEED Draft created: 04/20/12
PubSEED ID: Bacteroides ovatus ATCC 8483 (411476.11)
Draft reconstruction ID: Seed411476_11_30032
This work is licensed under a Creative Commons Attribution-NonCommercial-NoDerivatives 4.0 International License.

The model has 1283 reactions, 1106 metabolites and 892 genes. Metabolites by compartment: cytosol 926, extracellular 180.

Subsystems (reactions, genes):
- Exchange/demand reaction: 194, 104
- Transport, extracellular: 122, 62
- Fatty acid synthesis: 106, 14
- Glycerophospholipid metabolism: 95, 22
- Nucleotide interconversion: 64, 36
- Folate metabolism: 30, 24
- Lipopolysaccharide biosynthesis: 30, 13
- Valine, leucine, and isoleucine metabolism: 29, 17
- Cell wall biosynthesis: 29, 18
- Glycolysis/gluconeogenesis: 26, 38
- Plant polysaccharide degradation: 25, 9
- Starch and sucrose metabolism: 22, 38
- Glycine, serine, alanine and threonine metabolism: 21, 24
- Pentose phosphate pathway: 20, 21
- Arginine and Proline Metabolism: 19, 22
- Aminosugar metabolism: 18, 38
- Citric acid cycle: 18, 21
- Peptide metabolism: 18, 4
- Biotin metabolism: 17, 14
- Heparan sulfate degradation: 16, 0
- NAD metabolism: 16, 14
- Pyrimidine synthesis: 15, 19
- Fructose and mannose metabolism: 15, 16
- Vitamin B6 metabolism: 14, 10
- Pentose and glucuronate interconversions: 14, 16
- Fatty acid oxidation: 14, 15
- Pyruvate metabolism: 14, 16
- Histidine metabolism: 14, 17
- Vitamin B2 metabolism: 13, 13
- Phenylalanine metabolism: 13, 13
- Purine synthesis: 12, 13
- Methionine and cysteine metabolism: 12, 17
- Purine catabolism: 11, 8
- CoA synthesis: 10, 8
- Alanine and aspartate metabolism: 10, 21
- Energy metabolism: 10, 24
- Terpenoid backbone biosynthesis: 10, 8
- Ubiquinone and other terpenoid-quinone biosynthesis: 9, 7
- Tryptophan metabolism: 9, 7
- Chondroitin sulfate degradation: 9, 0
- Pyrimidine catabolism: 9, 7
- Lysine metabolism: 8, 8
- Vitamin B12 metabolism: 8, 5
- Thiamine metabolism: 8, 11
- Glyoxylate and dicarboxylate metabolism: 8, 4
- Glutamate metabolism: 8, 12
- Galactose metabolism: 6, 45
- Tyrosine metabolism: 6, 5
- Urea cycle: 5, 4
- Inositol phosphate metabolism: 5, 5
- Propanoate metabolism: 5, 6
- Nucleotide salvage pathway: 4, 3
- Unassigned: 4, 7
- Butanoate metabolism: 3, 5
- Nucleotide sugar metabolism: 3, 7
- Hyaluronan metabolism: 3, 0
- Others: 3, 3
- ROS detoxification: 3, 8
- Miscellaneous: 2, 1
- Methane metabolism: 2, 3
- Nitrogen metabolism: 2, 4
- Cholesterol metabolism: 2, 2
- Sulfur metabolism: 2, 3
- Aminobenzoate degradation: 1, 3
- Tropane, piperidine and pyridine alkaloid biosynthesis: 1, 0
- Phosphonate and phosphinate metabolism: 1, 1
- Glutathione metabolism: 1, 4
- beta-Alanine metabolism: 1, 1
- tRNA Charging: 1, 1
- Tetrahydrobiopterin metabolism: 1, 1
- Squalene and cholesterol synthesis: 1, 1
- Aminophosphonate Metabolism: 1, 1
- Lipoate metabolism: 1, 1
- Reactions with no subsystem: 1, 0

Biomass reaction biomass0: 0.0078094 Nicotinamide adenine dinucleotide phosphate + 34.7965 Water + 0.25601 L-glutamate(1-) + 0.0078094 acyl carrier protein + 0.0078094 Coenzyme A + 40.1701 ATP + 0.2091 GTP + 0.0078094 Nicotinamide adenine dinucleotide + 0.25601 L-glutamine + 0.011747 dTTP + 0.12988 CTP + 0.011747 dATP + 0.011747 dCTP + 0.011747 dGTP + 0.23468 L-aspartate(1-) + 0.50006 L-alanine + 0.5958 Glycine + 0.092623 L-histidine + 0.43866 L-leucine + 0.24665 L-threonine + 0.0078094 S-Adenosyl-L-methionine + 0.08898 L-cysteine + 0.28827 L-argininium(1+) + 0.23468 L-asparagine + 0.14934 L-methionine + 0.0078094 calcium(2+) + 0.0078094 potassium + 0.0078094 sulfate + 0.0078094 Co2+ + 0.14027 UTP + 0.0078094 Cu2+ + 0.33355 L-lysinium(1+) + 0.0078094 Fe2+ + 0.0078094 Fe3+ + 0.0078094 Flavin adenine dinucleotide oxidized + 0.2097 L-serine + 0.18056 L-phenylalanine + 0.21543 L-proline + 0.13425 L-tyrosine + 0.029088 core oligosaccharide lipid A + 0.28255 L-isoleucine + 0.0078094 magnesium + 0.0078094 Mn2+ + 0.0078094 Pyridoxal 5'-phosphate + 0.029088 Undecaprenyl diphosphate + 0.029088 Peptidoglycan polymer (n subunits) + 0.0078094 Riboflavin + 0.055157 L-tryptophan + 0.4116 L-valine + 0.0078094 Zinc + DNA replication + Protein biosynthesis + 0.0078094 Chloride + RNA transcription => 40 proton + 39.9922 hydrogenphosphate + 0.6024 Diphosphate + 40 ADP + 0.0078094 apoprotein + Produced biomass + 0.029088 Peptidoglycan polymer (n-1 subunits)